Metabolic pathways - Bacteroides fragilis NCTC 9343 (part 3 of 6)
KEGG pathway bfs01100
Organism: Bacteroides fragilis NCTC 9343 (Prokaryotes > Bacteria > Bacteroidota > Bacteroides)
Derived from the reference map by orthology, which does not show that the pathway is active here.

## GDP-L-Fuc biosynthesis, L-Fuc => GDP-L-Fuc (module M01001, complete in this genome)
(2) L-Fucose 1-phosphate <=> GDP-L-fucose. GTP + L-Fucose 1-phosphate <=> Diphosphate + GDP-L-fucose (R01951, EC 2.7.7.30). Catalysed by fucokinase / fucose-1-phosphate guanylyltransferase: BF9343_2526.

## De novo purine biosynthesis, PRPP + glutamine => IMP (module M00048, partly present)
(1) 5-Phospho-alpha-D-ribose 1-diphosphate + L-Glutamine <=> 5-Phosphoribosylamine. 5-Phosphoribosylamine + Diphosphate + L-Glutamate <=> L-Glutamine + 5-Phospho-alpha-D-ribose 1-diphosphate + H2O (R01072, EC 2.4.2.14). Catalysed by amidophosphoribosyltransferase: purF (BF9343_1224), BF9343_2577.
(2) 5-Phosphoribosylamine <=> 5'-Phosphoribosylglycinamide. ATP + 5-Phosphoribosylamine + Glycine <=> ADP + Orthophosphate + 5'-Phosphoribosylglycinamide (R04144, EC 6.3.4.13). Catalysed by phosphoribosylamine---glycine ligase: purD (BF9343_0095).
(3) 5'-Phosphoribosylglycinamide <=> 5'-Phosphoribosyl-N-formylglycinamide. 10-Formyltetrahydrofolate + 5'-Phosphoribosylglycinamide <=> Tetrahydrofolate + 5'-Phosphoribosyl-N-formylglycinamide (R04325, EC 2.1.2.2). Catalysed by phosphoribosylglycinamide formyltransferase 1: purN (BF9343_0178). Alternatively: Formate + ATP + 5'-Phosphoribosylglycinamide <=> ADP + Orthophosphate + 5'-Phosphoribosyl-N-formylglycinamide (R06974, EC 6.3.1.21). Catalysed by phosphoribosylglycinamide formyltransferase 2: purT (BF9343_2139).
(4) 5'-Phosphoribosyl-N-formylglycinamide <=> 2-(Formamido)-N1-(5'-phosphoribosyl)acetamidine. ATP + 5'-Phosphoribosyl-N-formylglycinamide + L-Glutamine + H2O <=> ADP + Orthophosphate + 2-(Formamido)-N1-(5'-phosphoribosyl)acetamidine + L-Glutamate (R04463, EC 6.3.5.3). Catalysed by phosphoribosylformylglycinamidine synthase: BF9343_3068.
(5) 2-(Formamido)-N1-(5'-phosphoribosyl)acetamidine <=> Aminoimidazole ribotide. ATP + 2-(Formamido)-N1-(5'-phosphoribosyl)acetamidine <=> ADP + Orthophosphate + Aminoimidazole ribotide (R04208, EC 6.3.3.1). Catalysed by phosphoribosylformylglycinamidine cyclo-ligase: BF9343_0795.
(6) Aminoimidazole ribotide <=> 5-Carboxyamino-1-(5-phospho-D-ribosyl)imidazole. Reaction R07404. No gene is listed for this step.
(7) 5-Carboxyamino-1-(5-phospho-D-ribosyl)imidazole <=> 1-(5-Phospho-D-ribosyl)-5-amino-4-imidazolecarboxylate (R07405, EC 5.4.99.18). Catalysed by 5-(carboxyamino)imidazole ribonucleotide mutase: purE (BF9343_4055).
(8) 1-(5-Phospho-D-ribosyl)-5-amino-4-imidazolecarboxylate <=> 1-(5'-Phosphoribosyl)-5-amino-4-(N-succinocarboxamide)-imidazole. ATP + 1-(5-Phospho-D-ribosyl)-5-amino-4-imidazolecarboxylate + L-Aspartate <=> ADP + Orthophosphate + 1-(5'-Phosphoribosyl)-5-amino-4-(N-succinocarboxamide)-imidazole (R04591, EC 6.3.2.6). Catalysed by phosphoribosylaminoimidazole-succinocarboxamide synthase: BF9343_0802.
(9) 1-(5'-Phosphoribosyl)-5-amino-4-(N-succinocarboxamide)-imidazole <=> 1-(5'-Phosphoribosyl)-5-amino-4-imidazolecarboxamide. 1-(5'-Phosphoribosyl)-5-amino-4-(N-succinocarboxamide)-imidazole <=> Fumarate + 1-(5'-Phosphoribosyl)-5-amino-4-imidazolecarboxamide (R04559, EC 4.3.2.2). Catalysed by adenylosuccinate lyase: purB.
(10) 1-(5'-Phosphoribosyl)-5-amino-4-imidazolecarboxamide <=> 1-(5'-Phosphoribosyl)-5-formamido-4-imidazolecarboxamide. 10-Formyltetrahydrofolate + 1-(5'-Phosphoribosyl)-5-amino-4-imidazolecarboxamide <=> Tetrahydrofolate + 1-(5'-Phosphoribosyl)-5-formamido-4-imidazolecarboxamide (R04560, EC 2.1.2.3). Catalysed by phosphoribosylaminoimidazolecarboxamide formyltransferase / IMP cyclohydrolase: BF9343_2604, purH (BF9343_3813).
(11) 1-(5'-Phosphoribosyl)-5-formamido-4-imidazolecarboxamide <=> IMP. IMP + H2O <=> 1-(5'-Phosphoribosyl)-5-formamido-4-imidazolecarboxamide (R01127, EC 3.5.4.10). Catalysed by phosphoribosylaminoimidazolecarboxamide formyltransferase / IMP cyclohydrolase: BF9343_2604, purH.

## KDO2-lipid A biosynthesis, Raetz pathway, LpxL-LpxM type (module M00060, partly present)
(1) UDP-N-acetyl-alpha-D-glucosamine <=> UDP-3-O-(3-hydroxytetradecanoyl)-N-acetylglucosamine. (3R)-3-Hydroxytetradecanoyl-[acyl-carrier protein] + UDP-N-acetyl-alpha-D-glucosamine <=> Acyl-carrier protein + UDP-3-O-(3-hydroxytetradecanoyl)-N-acetylglucosamine (R04567, EC 2.3.1.129). Catalysed by UDP-N-acetylglucosamine acyltransferase: lpxA (BF9343_0789).
(2) UDP-3-O-(3-hydroxytetradecanoyl)-N-acetylglucosamine <=> UDP-3-O-(3-hydroxytetradecanoyl)-D-glucosamine. UDP-3-O-(3-hydroxytetradecanoyl)-N-acetylglucosamine + H2O <=> UDP-3-O-(3-hydroxytetradecanoyl)-D-glucosamine + Acetate (R04587, EC 3.5.1.108). Catalysed by UDP-3-O-[3-hydroxymyristoyl] N-acetylglucosamine deacetylase / 3-hydroxyacyl-[acyl-carrier-protein] dehydratase: lpxC.
(3) UDP-3-O-(3-hydroxytetradecanoyl)-D-glucosamine <=> UDP-2,3-bis(3-hydroxytetradecanoyl)glucosamine. UDP-3-O-(3-hydroxytetradecanoyl)-D-glucosamine + (3R)-3-Hydroxytetradecanoyl-[acyl-carrier protein] <=> UDP-2,3-bis(3-hydroxytetradecanoyl)glucosamine + Acyl-carrier protein (R04550, EC 2.3.1.191). Catalysed by UDP-3-O-[3-hydroxymyristoyl] glucosamine N-acyltransferase: lpxD (BF9343_0791).
(4) UDP-2,3-bis(3-hydroxytetradecanoyl)glucosamine <=> Lipid X. UDP-2,3-bis(3-hydroxytetradecanoyl)glucosamine + H2O <=> UMP + Lipid X (R04549, EC 3.6.1.54). Catalysed by UDP-2,3-diacylglucosamine hydrolase: BF9343_0411.
(5) UDP-2,3-bis(3-hydroxytetradecanoyl)glucosamine + Lipid X <=> Lipid A disaccharide. UDP-2,3-bis(3-hydroxytetradecanoyl)glucosamine + Lipid X <=> UDP + Lipid A disaccharide (R04606, EC 2.4.1.182). Catalysed by lipid-A-disaccharide synthase: BF9343_0665.
(6) Lipid A disaccharide <=> 2,3,2'3'-Tetrakis(3-hydroxytetradecanoyl)-D-glucosaminyl-1,6-beta-D-glucosamine 1,4'-bisphosphate. ATP + Lipid A disaccharide <=> ADP + 2,3,2'3'-Tetrakis(3-hydroxytetradecanoyl)-D-glucosaminyl-1,6-beta-D-glucosamine 1,4'-bisphosphate (R04657, EC 2.7.1.130). Catalysed by tetraacyldisaccharide 4'-kinase: BF9343_3188.
(7) 2,3,2'3'-Tetrakis(3-hydroxytetradecanoyl)-D-glucosaminyl-1,6-beta-D-glucosamine 1,4'-bisphosphate <=> 3-Deoxy-D-manno-octulosonyl-lipid IV(A). 2,3,2'3'-Tetrakis(3-hydroxytetradecanoyl)-D-glucosaminyl-1,6-beta-D-glucosamine 1,4'-bisphosphate + CMP-3-deoxy-D-manno-octulosonate <=> 3-Deoxy-D-manno-octulosonyl-lipid IV(A) + CMP (R04658, EC 2.4.99.12). Catalysed by 3-deoxy-D-manno-octulosonic-acid transferase: kdtA (BF9343_3923).
(8) 3-Deoxy-D-manno-octulosonyl-lipid IV(A) <=> KDO2-lipid IVA. 3-Deoxy-D-manno-octulosonyl-lipid IV(A) + CMP-3-deoxy-D-manno-octulosonate <=> KDO2-lipid IVA + CMP (R05074, EC 2.4.99.13). Catalysed by 3-deoxy-D-manno-octulosonic-acid transferase: kdtA.
(9) KDO2-lipid IVA <=> Lauroyl-KDO2-lipid IV(A). Dodecanoyl-[acyl-carrier protein] + KDO2-lipid IVA <=> Lauroyl-KDO2-lipid IV(A) + Acyl-carrier protein (R05146, EC 2.3.1.241). Catalysed by Kdo2-lipid IVA lauroyltransferase/acyltransferase: BF9343_3526.
(10) Lauroyl-KDO2-lipid IV(A) <=> KDO2-lipid A. Reaction R05075. No gene is listed for this step.

## Riboflavin biosynthesis, plants and bacteria, GTP => riboflavin/FMN/FAD (module M00125, partly present)
(1) GTP <=> 2,5-Diamino-6-(5-phospho-D-ribosylamino)pyrimidin-4(3H)-one. GTP + 4 H2O <=> Formate + 2,5-Diamino-6-(5-phospho-D-ribosylamino)pyrimidin-4(3H)-one + 2 Orthophosphate (R00425, EC 3.5.4.25). Catalysed by 3,4-dihydroxy 2-butanone 4-phosphate synthase / GTP cyclohydrolase II: ribA (BF9343_0520).
(2) 2,5-Diamino-6-(5-phospho-D-ribosylamino)pyrimidin-4(3H)-one <=> 5-Amino-6-(5'-phosphoribosylamino)uracil. 2,5-Diamino-6-(5-phospho-D-ribosylamino)pyrimidin-4(3H)-one + H2O <=> 5-Amino-6-(5'-phosphoribosylamino)uracil + Ammonia (R03459, EC 3.5.4.26). Catalysed by diaminohydroxyphosphoribosylaminopyrimidine deaminase / 5-amino-6-(5-phosphoribosylamino)uracil reductase: BF9343_0434.
(3) 5-Amino-6-(5'-phosphoribosylamino)uracil <=> 5-Amino-6-(5'-phospho-D-ribitylamino)uracil. 5-Amino-6-(5'-phospho-D-ribitylamino)uracil + NADP+ <=> 5-Amino-6-(5'-phosphoribosylamino)uracil + NADPH + H+ (R03458, EC 1.1.1.193). Catalysed by diaminohydroxyphosphoribosylaminopyrimidine deaminase / 5-amino-6-(5-phosphoribosylamino)uracil reductase: BF9343_0434.
(4) 5-Amino-6-(5'-phospho-D-ribitylamino)uracil <=> 5-Amino-6-(1-D-ribitylamino)uracil. Reaction R07280. No gene is listed for this step.
(5) New starting compound: D-Ribulose 5-phosphate <=> L-3,4-Dihydroxybutan-2-one 4-phosphate. D-Ribulose 5-phosphate <=> L-3,4-Dihydroxybutan-2-one 4-phosphate + Formate (R07281, EC 4.1.99.12). Catalysed by 3,4-dihydroxy 2-butanone 4-phosphate synthase / GTP cyclohydrolase II: ribA.
(6) 5-Amino-6-(1-D-ribitylamino)uracil + L-3,4-Dihydroxybutan-2-one 4-phosphate <=> 6,7-Dimethyl-8-(D-ribityl)lumazine. 5-Amino-6-(1-D-ribitylamino)uracil + L-3,4-Dihydroxybutan-2-one 4-phosphate <=> 6,7-Dimethyl-8-(D-ribityl)lumazine + 2 H2O + Orthophosphate (R04457, EC 2.5.1.78). Catalysed by 6,7-dimethyl-8-ribityllumazine synthase: ribH (BF9343_0837).
(7) 6,7-Dimethyl-8-(D-ribityl)lumazine <=> Riboflavin. 2 6,7-Dimethyl-8-(D-ribityl)lumazine <=> Riboflavin + 5-Amino-6-(1-D-ribitylamino)uracil (R00066, EC 2.5.1.9). Catalysed by riboflavin synthase: ribE (BF9343_2681).
(8) Riboflavin <=> FMN. ATP + Riboflavin <=> ADP + FMN (R00549, EC 2.7.1.26). Catalysed by riboflavin kinase / FMN adenylyltransferase: ribF (BF9343_4040).
(9) FMN <=> FAD. ATP + FMN <=> Diphosphate + FAD (R00161, EC 2.7.7.2). Catalysed by riboflavin kinase / FMN adenylyltransferase: ribF.

## C5 isoprenoid biosynthesis, non-mevalonate pathway (module M00096, partly present)
(1) D-Glyceraldehyde 3-phosphate + Pyruvate <=> 1-Deoxy-D-xylulose 5-phosphate. Pyruvate + D-Glyceraldehyde 3-phosphate <=> 1-Deoxy-D-xylulose 5-phosphate + CO2 (R05636, EC 2.2.1.7). Catalysed by 1-deoxy-D-xylulose-5-phosphate synthase: dxs (BF9343_0761), BF9343_4007.
(2) 1-Deoxy-D-xylulose 5-phosphate <=> 2-C-Methyl-D-erythritol 4-phosphate. 2-C-Methyl-D-erythritol 4-phosphate + NADP+ <=> 1-Deoxy-D-xylulose 5-phosphate + NADPH + H+ (R05688, EC 1.1.1.267). Catalysed by 1-deoxy-D-xylulose-5-phosphate reductoisomerase: BF9343_3400.
(3) 2-C-Methyl-D-erythritol 4-phosphate <=> 4-(Cytidine 5'-diphospho)-2-C-methyl-D-erythritol. 2-C-Methyl-D-erythritol 4-phosphate + CTP <=> 4-(Cytidine 5'-diphospho)-2-C-methyl-D-erythritol + Diphosphate (R05633, EC 2.7.7.60). Catalysed by 2-C-methyl-D-erythritol 4-phosphate cytidylyltransferase: BF9343_3634.
(4) 4-(Cytidine 5'-diphospho)-2-C-methyl-D-erythritol <=> 2-Phospho-4-(cytidine 5'-diphospho)-2-C-methyl-D-erythritol. 4-(Cytidine 5'-diphospho)-2-C-methyl-D-erythritol + ATP <=> 2-Phospho-4-(cytidine 5'-diphospho)-2-C-methyl-D-erythritol + ADP (R05634, EC 2.7.1.148). Catalysed by 4-diphosphocytidyl-2-C-methyl-D-erythritol kinase: BF9343_2529.
(5) 2-Phospho-4-(cytidine 5'-diphospho)-2-C-methyl-D-erythritol <=> 2-C-Methyl-D-erythritol 2,4-cyclodiphosphate. 2-Phospho-4-(cytidine 5'-diphospho)-2-C-methyl-D-erythritol <=> 2-C-Methyl-D-erythritol 2,4-cyclodiphosphate + CMP (R05637, EC 4.6.1.12). Catalysed by 2-C-methyl-D-erythritol 2,4-cyclodiphosphate synthase: ispF (BF9343_3679).
(6) 2-C-Methyl-D-erythritol 2,4-cyclodiphosphate <=> 1-Hydroxy-2-methyl-2-butenyl 4-diphosphate. 2-C-Methyl-D-erythritol 2,4-cyclodiphosphate + 2 Reduced ferredoxin <=> 1-Hydroxy-2-methyl-2-butenyl 4-diphosphate + H2O + 2 Oxidized ferredoxin (R08689, EC 1.17.7.1). Catalysed by (E)-4-hydroxy-3-methylbut-2-enyl-diphosphate synthase: BF9343_4056. Alternatively: 1-Hydroxy-2-methyl-2-butenyl 4-diphosphate + H2O + Oxidized flavodoxin <=> 2-C-Methyl-D-erythritol 2,4-cyclodiphosphate + Reduced flavodoxin (R10859, EC 1.17.7.3). Catalysed by (E)-4-hydroxy-3-methylbut-2-enyl-diphosphate synthase: BF9343_4056.
(7) 1-Hydroxy-2-methyl-2-butenyl 4-diphosphate <=> Isopentenyl diphosphate. 1-Hydroxy-2-methyl-2-butenyl 4-diphosphate + 2 Reduced ferredoxin + 2 H+ <=> Isopentenyl diphosphate + 2 Oxidized ferredoxin + H2O (R05884, EC 1.17.7.4). Catalysed by 4-hydroxy-3-methylbut-2-en-1-yl diphosphate reductase: BF9343_3443.
(8) Isopentenyl diphosphate <=> Dimethylallyl diphosphate. Reaction R01123. No gene is listed for this step.

## Methionine biosynthesis, aspartate => homoserine => methionine (module M00017, partly present)
(1) L-Aspartate <=> 4-Phospho-L-aspartate. Reaction R00480 (BF9343_0502, BF9343_2799, thrA), as in step 1 of module M00527.
(2) 4-Phospho-L-aspartate <=> L-Aspartate 4-semialdehyde. Reaction R02291 (asd), as in step 2 of module M00527.
(3) L-Aspartate 4-semialdehyde <=> L-Homoserine. L-Homoserine + NAD+ <=> L-Aspartate 4-semialdehyde + NADH + H+ (R01773, EC 1.1.1.3). Catalysed by bifunctional aspartokinase / homoserine dehydrogenase 1: thrA. Alternatively: L-Homoserine + NADP+ <=> L-Aspartate 4-semialdehyde + NADPH + H+ (R01775, EC 1.1.1.3). Catalysed by bifunctional aspartokinase / homoserine dehydrogenase 1: thrA.
(4) L-Homoserine <=> O-Succinyl-L-homoserine. Succinyl-CoA + L-Homoserine <=> CoA + O-Succinyl-L-homoserine (R01777, EC 2.3.1.46). Catalysed by homoserine O-succinyltransferase/O-acetyltransferase: metA (BF9343_0524).
(5) O-Succinyl-L-homoserine <=> L-Cystathionine. Reaction R03260. No gene is listed for this step.
(6) From the product of step 3: L-Homoserine <=> O-Phospho-L-homoserine. Reaction R01771. No gene is listed for this step.
(7) O-Phospho-L-homoserine <=> L-Cystathionine. Reaction R13363. No gene is listed for this step.
(8) L-Cystathionine <=> L-Homocysteine. L-Cystathionine + H2O <=> L-Homocysteine + Ammonia + Pyruvate (R01286, EC 4.4.1.13). Catalysed by cysteine-S-conjugate beta-lyase: BF9343_0872, BF9343_2046.
(9) L-Homocysteine <=> L-Methionine. 5-Methyltetrahydrofolate + L-Homocysteine <=> Tetrahydrofolate + L-Methionine (R00946, EC 2.1.1.13). Catalysed by 5-methyltetrahydrofolate--homocysteine methyltransferase: metH (BF9343_2953).

## Pimeloyl-ACP biosynthesis, BioC-BioH pathway, malonyl-ACP => pimeloyl-ACP (module M00572, partly present)
(1) Malonyl-[acyl-carrier protein] <=> Malonyl-[acp] methyl ester. S-Adenosyl-L-methionine + Malonyl-[acyl-carrier protein] <=> S-Adenosyl-L-homocysteine + Malonyl-[acp] methyl ester (R09543, EC 2.1.1.197). Catalysed by malonyl-CoA O-methyltransferase: BF9343_1535.
(2) Malonyl-[acp] methyl ester <=> 3-Ketoglutaryl-[acp] methyl ester. Malonyl-[acp] methyl ester + Malonyl-[acyl-carrier protein] <=> 3-Ketoglutaryl-[acp] methyl ester + CO2 + Acyl-carrier protein (R10115, EC 2.3.1.179). Catalysed by 3-oxoacyl-[acyl-carrier-protein] synthase II: BF9343_0176.
(3) 3-Ketoglutaryl-[acp] methyl ester <=> 3-Hydroxyglutaryl-[acp] methyl ester. 3-Ketoglutaryl-[acp] methyl ester + NADPH + H+ <=> 3-Hydroxyglutaryl-[acp] methyl ester + NADP+ (R10116, EC 1.1.1.100). Catalysed by 3-oxoacyl-[acyl-carrier protein] reductase: fabG.
(4) 3-Hydroxyglutaryl-[acp] methyl ester <=> Enoylglutaryl-[acp] methyl ester. Reaction R10117. No gene is listed for this step.
(5) Enoylglutaryl-[acp] methyl ester <=> Glutaryl-[acp] methyl ester. Enoylglutaryl-[acp] methyl ester + NADPH + H+ <=> Glutaryl-[acp] methyl ester + NADP+ (R10118, EC 1.3.1.10). Catalysed by enoyl-[acyl-carrier protein] reductase I: BF9343_0856.
(6) Glutaryl-[acp] methyl ester <=> 3-Ketopimeloyl-[acp] methyl ester. Glutaryl-[acp] methyl ester + Malonyl-[acyl-carrier protein] <=> 3-Ketopimeloyl-[acp] methyl ester + CO2 + Acyl-carrier protein (R10119, EC 2.3.1.179). Catalysed by 3-oxoacyl-[acyl-carrier-protein] synthase II: BF9343_0176.
(7) 3-Ketopimeloyl-[acp] methyl ester <=> 3-Hydroxypimeloyl-[acp] methyl ester. 3-Ketopimeloyl-[acp] methyl ester + NADPH + H+ <=> 3-Hydroxypimeloyl-[acp] methyl ester + NADP+ (R10120, EC 1.1.1.100). Catalysed by 3-oxoacyl-[acyl-carrier protein] reductase: fabG.
(8) 3-Hydroxypimeloyl-[acp] methyl ester <=> Enoylpimeloyl-[acp] methyl ester. Reaction R10121. No gene is listed for this step.
(9) Enoylpimeloyl-[acp] methyl ester <=> Pimeloyl-[acyl-carrier protein] methyl ester. Enoylpimeloyl-[acp] methyl ester + NADPH + H+ <=> Pimeloyl-[acyl-carrier protein] methyl ester + NADP+ (R10122, EC 1.3.1.10). Catalysed by enoyl-[acyl-carrier protein] reductase I: BF9343_0856.
(10) Pimeloyl-[acyl-carrier protein] methyl ester <=> Pimeloyl-[acyl-carrier protein]. Reaction R09725. No gene is listed for this step.

## Thiamine biosynthesis, prokaryotes, AIR (+ DXP/tyrosine) => TMP/TPP (module M00127, partly present)
(1) Sulfur-carrier protein <=> Adenylyl-[sulfur-carrier protein]. Reaction R07459. No gene is listed for this step.
(2) Adenylyl-[sulfur-carrier protein] <=> Thiocarboxy-[sulfur-carrier protein]. Reaction R07461. No gene is listed for this step.
(3) New starting compound: L-Tyrosine <=> Iminoglycine. L-Tyrosine + S-Adenosyl-L-methionine + Reduced acceptor <=> Iminoglycine + 4-Cresol + 5'-Deoxyadenosine + L-Methionine + Acceptor (R10246, EC 4.1.99.19). Catalysed by 2-iminoacetate synthase: thiH (BF9343_2481), BF9343_3565.
(4) 1-Deoxy-D-xylulose 5-phosphate + Iminoglycine + Thiocarboxy-[sulfur-carrier protein] <=> 2-[(2R,5Z)-2-Carboxy-4-methylthiazol-5(2H)-ylidene]ethyl phosphate. 1-Deoxy-D-xylulose 5-phosphate + Iminoglycine + Thiocarboxy-[sulfur-carrier protein] <=> 2-[(2R,5Z)-2-Carboxy-4-methylthiazol-5(2H)-ylidene]ethyl phosphate + Sulfur-carrier protein + 2 H2O (R10247, EC 2.8.1.10). Catalysed by thiazole synthase: thiG (BF9343_2478).
(5) 2-[(2R,5Z)-2-Carboxy-4-methylthiazol-5(2H)-ylidene]ethyl phosphate <=> 2-(2-Carboxy-4-methylthiazol-5-yl)ethyl phosphate. Reaction R09977. No gene is listed for this step.
(6) New starting compound: Aminoimidazole ribotide <=> 4-Amino-2-methyl-5-(phosphooxymethyl)pyrimidine. Aminoimidazole ribotide + S-Adenosyl-L-methionine <=> 4-Amino-2-methyl-5-(phosphooxymethyl)pyrimidine + 5'-Deoxyadenosine + L-Methionine + Formate + CO (R03472, EC 4.1.99.17). Catalysed by phosphomethylpyrimidine synthase: thiC (BF9343_2479).
(7) 4-Amino-2-methyl-5-(phosphooxymethyl)pyrimidine <=> 4-Amino-5-hydroxymethyl-2-methylpyrimidine diphosphate. ATP + 4-Amino-2-methyl-5-(phosphooxymethyl)pyrimidine <=> ADP + 4-Amino-5-hydroxymethyl-2-methylpyrimidine diphosphate (R04509, EC 2.7.4.7). Catalysed by hydroxymethylpyrimidine/phosphomethylpyrimidine kinase: thiD (BF9343_2270).
(8) 4-Amino-5-hydroxymethyl-2-methylpyrimidine diphosphate + 2-(2-Carboxy-4-methylthiazol-5-yl)ethyl phosphate <=> Thiamin monophosphate. 4-Amino-5-hydroxymethyl-2-methylpyrimidine diphosphate + 2-(2-Carboxy-4-methylthiazol-5-yl)ethyl phosphate <=> Thiamin monophosphate + Diphosphate + CO2 (R10712, EC 2.5.1.3). Catalysed by thiamine-phosphate pyrophosphorylase: BF9343_2477, BF9343_2483.
(9) Thiamin monophosphate <=> Thiamin diphosphate. ATP + Thiamin monophosphate <=> ADP + Thiamin diphosphate (R00617, EC 2.7.4.16). Catalysed by thiamine-monophosphate kinase: BF9343_3190.

## Menaquinone biosynthesis, chorismate (+ polyprenyl-PP) => menaquinol (module M00116, partly present)
(1) Chorismate <=> Isochorismate (R01717, EC 5.4.4.2). Catalysed by isochorismate synthase: BF9343_1236.
(2) Isochorismate <=> 2-Succinyl-5-enolpyruvyl-6-hydroxy-3-cyclohexene-1-carboxylate. Isochorismate + 2-Oxoglutarate <=> 2-Succinyl-5-enolpyruvyl-6-hydroxy-3-cyclohexene-1-carboxylate + CO2 (R08165, EC 2.2.1.9). Catalysed by 2-succinyl-5-enolpyruvyl-6-hydroxy-3-cyclohexene-1-carboxylate synthase: menD (BF9343_1237).
(3) 2-Succinyl-5-enolpyruvyl-6-hydroxy-3-cyclohexene-1-carboxylate <=> (1R,6R)-6-Hydroxy-2-succinylcyclohexa-2,4-diene-1-carboxylate. Reaction R08166. No gene is listed for this step.
(4) (1R,6R)-6-Hydroxy-2-succinylcyclohexa-2,4-diene-1-carboxylate <=> 2-Succinylbenzoate. Reaction R04031. No gene is listed for this step.
(5) 2-Succinylbenzoate <=> 2-Succinylbenzoyl-CoA. ATP + 2-Succinylbenzoate + CoA <=> AMP + Diphosphate + 2-Succinylbenzoyl-CoA (R04030, EC 6.2.1.26). Catalysed by o-succinylbenzoate---CoA ligase: menE (BF9343_1241).
(6) 2-Succinylbenzoyl-CoA <=> 1,4-Dihydroxy-2-naphthoyl-CoA. 2-Succinylbenzoyl-CoA <=> 1,4-Dihydroxy-2-naphthoyl-CoA + H2O (R07263, EC 4.1.3.36). Catalysed by naphthoate synthase: menB (BF9343_1239).
(7) 1,4-Dihydroxy-2-naphthoyl-CoA <=> 1,4-Dihydroxy-2-naphthoate. Reaction R07262. No gene is listed for this step.
(8) 1,4-Dihydroxy-2-naphthoate + all-trans-Polyprenyl diphosphate <=> Demethylmenaquinol. all-trans-Polyprenyl diphosphate + 1,4-Dihydroxy-2-naphthoate <=> Demethylmenaquinol + Diphosphate + CO2 (R10757, EC 2.5.1.74). Catalysed by 1,4-dihydroxy-2-naphthoate polyprenyltransferase: BF9343_3410.
(9) Demethylmenaquinol <=> Menaquinol. Demethylmenaquinol + S-Adenosyl-L-methionine <=> Menaquinol + S-Adenosyl-L-homocysteine (R09736, EC 2.1.1.163). Catalysed by demethylmenaquinone methyltransferase / 2-methoxy-6-polyprenyl-1,4-benzoquinol methylase: BF9343_0801.

## Arginine biosynthesis, glutamate => acetylcitrulline => arginine (module M00845, partly present)
(1) L-Glutamate <=> N-Acetyl-L-glutamate. Reaction R00259. No gene is listed for this step.
(2) N-Acetyl-L-glutamate <=> N-Acetyl-L-glutamate 5-phosphate. ATP + N-Acetyl-L-glutamate <=> ADP + N-Acetyl-L-glutamate 5-phosphate (R02649, EC 2.7.2.8). Catalysed by acetylglutamate kinase: BF9343_0195.
(3) N-Acetyl-L-glutamate 5-phosphate <=> N-Acetyl-L-glutamate 5-semialdehyde. N-Acetyl-L-glutamate 5-semialdehyde + Orthophosphate + NADP+ <=> N-Acetyl-L-glutamate 5-phosphate + NADPH + H+ (R03443, EC 1.2.1.38). Catalysed by N-acetyl-gamma-glutamyl-phosphate reductase: argC (BF9343_0460).
(4) N-Acetyl-L-glutamate 5-semialdehyde <=> N-Acetylornithine. N-Acetylornithine + 2-Oxoglutarate <=> N-Acetyl-L-glutamate 5-semialdehyde + L-Glutamate (R02283, EC 2.6.1.11). Catalysed by acetylornithine/N-succinyldiaminopimelate aminotransferase: argD (BF9343_0459), BF9343_3755.
(5) N-Acetylornithine + Carbamoyl phosphate <=> N-Acetyl-L-citrulline. Reaction R07245. No gene is listed for this step.
(6) N-Acetyl-L-citrulline <=> L-Citrulline. N-Acetyl-L-citrulline + H2O <=> Acetate + L-Citrulline (R09107, EC 3.5.1.16). Catalysed by acetylornithine deacetylase: BF9343_0311.
(7) L-Citrulline + L-Aspartate <=> N-(L-Arginino)succinate. ATP + L-Citrulline + L-Aspartate <=> AMP + Diphosphate + N-(L-Arginino)succinate (R01954, EC 6.3.4.5). Catalysed by argininosuccinate synthase: argG (BF9343_0461).
(8) N-(L-Arginino)succinate <=> L-Arginine + Fumarate. N-(L-Arginino)succinate <=> Fumarate + L-Arginine (R01086, EC 4.3.2.1). Catalysed by argininosuccinate lyase: argH (BF9343_0439).

## Shikimate pathway, phosphoenolpyruvate + erythrose-4P => chorismate (module M00022, partly present)
(1) Phosphoenolpyruvate + D-Erythrose 4-phosphate <=> 2-Dehydro-3-deoxy-D-arabino-heptonate 7-phosphate. Reaction R01826. No gene is listed for this step.
(2) 2-Dehydro-3-deoxy-D-arabino-heptonate 7-phosphate <=> 3-Dehydroquinate. 2-Dehydro-3-deoxy-D-arabino-heptonate 7-phosphate <=> 3-Dehydroquinate + Orthophosphate (R03083, EC 4.2.3.4). Catalysed by 3-dehydroquinate synthase: aroB (BF9343_0638).
(3) 3-Dehydroquinate <=> 3-Dehydroshikimate. 3-Dehydroquinate <=> 3-Dehydroshikimate + H2O (R03084, EC 4.2.1.10). Catalysed by 3-dehydroquinate dehydratase II: aroQ (BF9343_4167).
(4) 3-Dehydroshikimate <=> Shikimate. Reaction R02413. No gene is listed for this step.
(5) Shikimate <=> Shikimate 3-phosphate. ATP + Shikimate <=> ADP + Shikimate 3-phosphate (R02412, EC 2.7.1.71). Catalysed by shikimate kinase: BF9343_0190.
(6) Shikimate 3-phosphate <=> 5-O-(1-Carboxyvinyl)-3-phosphoshikimate. Phosphoenolpyruvate + Shikimate 3-phosphate <=> Orthophosphate + 5-O-(1-Carboxyvinyl)-3-phosphoshikimate (R03460, EC 2.5.1.19). Catalysed by 3-phosphoshikimate 1-carboxyvinyltransferase: aroA (BF9343_0632).
(7) 5-O-(1-Carboxyvinyl)-3-phosphoshikimate <=> Chorismate. 5-O-(1-Carboxyvinyl)-3-phosphoshikimate <=> Chorismate + Orthophosphate (R01714, EC 4.2.3.5). Catalysed by chorismate synthase: aroC (BF9343_3486).

## Heme biosynthesis, plants and bacteria, glutamate => heme (module M00121, partly present)
(1) L-Glutamate <=> L-Glutamyl-tRNA(Glu). tRNA(Glu) + L-Glutamate + ATP <=> L-Glutamyl-tRNA(Glu) + Diphosphate + AMP (R05578, EC 6.1.1.17, 6.1.1.24). Catalysed by glutamyl-tRNA synthetase: gltX (BF9343_3924).
(2) L-Glutamyl-tRNA(Glu) <=> (S)-4-Amino-5-oxopentanoate. Reaction R04109. No gene is listed for this step.
(3) (S)-4-Amino-5-oxopentanoate <=> 5-Aminolevulinate. Reaction R02272. No gene is listed for this step.
(4) 5-Aminolevulinate <=> Porphobilinogen. Reaction R00036. No gene is listed for this step.
(5) Porphobilinogen <=> Hydroxymethylbilane. Reaction R00084. No gene is listed for this step.
(6) Hydroxymethylbilane <=> Uroporphyrinogen III. Hydroxymethylbilane <=> Uroporphyrinogen III + H2O (R03165, EC 4.2.1.75). Catalysed by uroporphyrinogen-III synthase: BF9343_0074.
(7) Uroporphyrinogen III <=> Coproporphyrinogen III. Uroporphyrinogen III <=> Coproporphyrinogen III + 4 CO2 (R03197, EC 4.1.1.37). Catalysed by uroporphyrinogen decarboxylase: BF9343_2814.
(8) Coproporphyrinogen III <=> Protoporphyrinogen IX. Coproporphyrinogen III + 2 S-Adenosyl-L-methionine <=> Protoporphyrinogen IX + 2 CO2 + 2 L-Methionine + 2 5'-Deoxyadenosine (R06895, EC 1.3.98.3). Catalysed by oxygen-independent coproporphyrinogen III oxidase: BF9343_1859, hemN (BF9343_1901).
(9) Protoporphyrinogen IX <=> Protoporphyrin. Protoporphyrinogen IX + 3 Oxygen <=> Protoporphyrin + 3 Hydrogen peroxide (R03222, EC 1.3.3.4). Catalysed by protoporphyrinogen/coproporphyrinogen III oxidase: BF9343_1900.
(10) Protoporphyrin <=> Heme. Reaction R00310. No gene is listed for this step.

## Pyrimidine deoxyribonucleotide biosynthesis, UDP => dTTP (module M00938, partly present)
(1) UDP <=> dUDP. Reaction R02018 (BF9343_2628, BF9343_3519, BF9343_2629), as in step 7 of module M00053.
(2) dUDP <=> dUTP. Reaction R02331 (BF9343_3632), as in step 8 of module M00053.
(3) dUTP <=> dUMP. dUTP + H2O <=> dUMP + Diphosphate (R02100, EC 3.6.1.23). Catalysed by dUTP diphosphatase: dut (BF9343_0268).
(4) dUMP <=> dTMP. dUMP + 5,10-Methylenetetrahydrofolate <=> Dihydrofolate + dTMP (R02101, EC 2.1.1.45). Catalysed by thymidylate synthase: thyB (BF9343_3430).
(5) dTMP <=> dTDP. Reaction R02094. No gene is listed for this step.
(6) dTDP <=> dTTP. ATP + dTDP <=> ADP + dTTP (R02093, EC 2.7.4.6). Catalysed by nucleoside-diphosphate kinase: BF9343_3632.

## CDP-Tyv biosynthesis, Glc-1P => CDP-Par => CDP-Tyv (module M01029, partly present)
(1) D-Glucose 1-phosphate <=> CDP-glucose. CTP + D-Glucose 1-phosphate <=> Diphosphate + CDP-glucose (R00956, EC 2.7.7.33). Catalysed by glucose-1-phosphate cytidylyltransferase: BF9343_2522.
(2) CDP-glucose <=> CDP-4-dehydro-6-deoxy-D-glucose. CDP-glucose <=> CDP-4-dehydro-6-deoxy-D-glucose + H2O (R02426, EC 4.2.1.45). Catalysed by CDP-glucose 4,6-dehydratase: BF9343_2521.
(3) CDP-4-dehydro-6-deoxy-D-glucose <=> CDP-4-dehydro-3,6-dideoxy-D-glucose. CDP-4-dehydro-3,6-dideoxy-D-glucose + NAD+ + H2O <=> CDP-4-dehydro-6-deoxy-D-glucose + NADH + H+ (R03391, EC 1.17.1.1). Catalysed by CDP-4-dehydro-6-deoxyglucose reductase, E1: BF9343_2523. Alternatively: CDP-4-dehydro-3,6-dideoxy-D-glucose + NADP+ + H2O <=> CDP-4-dehydro-6-deoxy-D-glucose + NADPH + H+ (R03392, EC 1.17.1.1). Catalysed by CDP-4-dehydro-6-deoxyglucose reductase, E1: BF9343_2523.
(4) CDP-4-dehydro-3,6-dideoxy-D-glucose <=> CDP-3,6-dideoxy-D-glucose. Reaction R04265. No gene is listed for this step.
(5) CDP-3,6-dideoxy-D-glucose <=> CDP-3,6-dideoxy-D-mannose (R04266, EC 5.1.3.10). Catalysed by CDP-paratose 2-epimerase: rfbE (BF9343_2519).

## Glucuronate degradation, glucuronate => pyruvate + glyceraldehyde-3P (module M00061, partly present)
(1) D-Glucuronate <=> D-Fructuronate (R01482, EC 5.3.1.12). Catalysed by glucuronate isomerase: uxaC (BF9343_2299).
(2) D-Fructuronate <=> D-Mannonate. Reaction R02454. No gene is listed for this step.
(3) D-Mannonate <=> 2-Dehydro-3-deoxy-D-gluconate. D-Mannonate <=> 2-Dehydro-3-deoxy-D-gluconate + H2O (R05606, EC 4.2.1.8). Catalysed by mannonate dehydratase: uxuA (BF9343_0141).
(4) 2-Dehydro-3-deoxy-D-gluconate <=> 2-Dehydro-3-deoxy-6-phospho-D-gluconate. ATP + 2-Dehydro-3-deoxy-D-gluconate <=> ADP + 2-Dehydro-3-deoxy-6-phospho-D-gluconate (R01541, EC 2.7.1.45). Catalysed by 2-dehydro-3-deoxygluconokinase: BF9343_2634.
(5) 2-Dehydro-3-deoxy-6-phospho-D-gluconate <=> Pyruvate + D-Glyceraldehyde 3-phosphate. 2-Dehydro-3-deoxy-6-phospho-D-gluconate <=> D-Glyceraldehyde 3-phosphate + Pyruvate (R05605, EC 4.1.2.14). Catalysed by 2-dehydro-3-deoxyphosphogluconate aldolase / (4S)-4-hydroxy-2-oxoglutarate aldolase: BF9343_2633.

## Pyridoxal phosphate biosynthesis, erythrose-4P => pyridoxal-P (module M00124, partly present)
(1) D-Erythrose 4-phosphate <=> 4-Phospho-D-erythronate. Reaction R01825. No gene is listed for this step.
(2) 4-Phospho-D-erythronate <=> 2-Oxo-3-hydroxy-4-phosphobutanoate. 4-Phospho-D-erythronate + NAD+ <=> 2-Oxo-3-hydroxy-4-phosphobutanoate + NADH + H+ (R04210, EC 1.1.1.290). Catalysed by erythronate-4-phosphate dehydrogenase: pdxB (BF9343_0179).
(3) 2-Oxo-3-hydroxy-4-phosphobutanoate <=> O-Phospho-4-hydroxy-L-threonine. O-Phospho-4-hydroxy-L-threonine + 2-Oxoglutarate <=> 2-Oxo-3-hydroxy-4-phosphobutanoate + L-Glutamate (R05085, EC 2.6.1.52). Catalysed by phosphoserine aminotransferase: serC.
(4) O-Phospho-4-hydroxy-L-threonine <=> 2-Amino-3-oxo-4-phosphonooxybutyrate. Reaction R05681. No gene is listed for this step.
(5) 2-Amino-3-oxo-4-phosphonooxybutyrate <=> 3-Amino-2-oxopropyl phosphate. Reaction R07406. No gene is listed for this step.
(6) 3-Amino-2-oxopropyl phosphate <=> Pyridoxine phosphate. 3-Amino-2-oxopropyl phosphate + 1-Deoxy-D-xylulose 5-phosphate <=> Pyridoxine phosphate + Orthophosphate + 2 H2O (R05838, EC 2.6.99.2). Catalysed by pyridoxine 5-phosphate synthase: BF9343_3639.
(7) Pyridoxine phosphate <=> Pyridoxal phosphate. Pyridoxine phosphate + Oxygen <=> Hydrogen peroxide + Pyridoxal phosphate (R00278, EC 1.4.3.5). Catalysed by pyridoxamine 5'-phosphate oxidase: pdxH (BF9343_1317).

## Fatty acid biosynthesis, initiation (module M00082, partly present)
(1) Acetyl-CoA <=> Malonyl-CoA. ATP + Acetyl-CoA + HCO3- <=> ADP + Orthophosphate + Malonyl-CoA (R00742, EC 6.4.1.2). Catalysed by acetyl-CoA carboxylase, biotin carboxylase subunit: accC1 (BF9343_1544), accC2 (BF9343_3250).
(2) Malonyl-CoA <=> Malonyl-[acyl-carrier protein]. Malonyl-CoA + Acyl-carrier protein <=> CoA + Malonyl-[acyl-carrier protein] (R01626, EC 2.3.1.39). Catalysed by [acyl-carrier-protein] S-malonyltransferase: fabD (BF9343_2269).
(3) From the substrate of step 1: Acetyl-CoA <=> Acetyl-[acyl-carrier protein]. Reaction R01624. No gene is listed for this step.
(4) Acetyl-[acyl-carrier protein] + Malonyl-[acyl-carrier protein] <=> Acetoacetyl-[acp]. Reaction R04355 (BF9343_0176), as in step 1 of module M00083.
  Alternative to steps 3-4: Acetyl-CoA + Malonyl-[acyl-carrier protein] <=> Acetoacetyl-[acp]. Acetyl-CoA + Malonyl-[acyl-carrier protein] <=> Acetoacetyl-[acp] + CoA + CO2 (R10707, EC 2.3.1.180). Catalysed by 3-oxoacyl-[acyl-carrier-protein] synthase III: BF9343_2961, fabH (BF9343_3800).

## Adenine ribonucleotide degradation, AMP => Urate (module M00958, partly present)
(1) AMP <=> IMP. Reaction R00181. No gene is listed for this step.
(2) IMP <=> Inosine. IMP + H2O <=> Inosine + Orthophosphate (R01126, EC 3.1.3.5). Catalysed by 5'-nucleotidase: BF9343_0491; 5'/3'-nucleotidase: surE (BF9343_0664).
(3) From the substrate of step 1: AMP <=> Adenosine. AMP + H2O <=> Adenosine + Orthophosphate (R00183, EC 3.1.3.5). Catalysed by 5'-nucleotidase: BF9343_0491; 5'/3'-nucleotidase: surE.
(4) Adenosine <=> Inosine. Adenosine + H2O <=> Inosine + Ammonia (R01560, EC 3.5.4.4). Catalysed by purine-nucleoside/S-methyl-5'-thioadenosine phosphorylase / adenosine deaminase: BF9343_0990.
